Holdemania filiformis VPI J1-31B-1, DSM 12042 (opencobra/cobratoolbox): Reactions with no subsystem
Organism: Holdemania filiformis
2 reactions and 8 genes.

reaction | equation | compartment | EC | gene rule | PMID
ATPS4: ATP synthase (four protons for one ATP) | ADP [cytosol] + 4 H+ [extracellular space] + phosphate [cytosol] -> ATP [cytosol] + H2O [cytosol] + 3 H+ [cytosol] | several | - | 545696.5.peg.959 and 545696.5.peg.960 and 545696.5.peg.961 and 545696.5.peg.962 and 545696.5.peg.963 and 545696.5.peg.964 and 545696.5.peg.965 and 545696.5.peg.966 | -
biomass525 | 0.0078094 acyl carrier protein + 0.092476 Peptidoglycan polymer (n subunits) + 0.50006 L-alanine + 0.0078094 S-Adenosyl-L-methionine + 0.28827 L-argininium(1+) + 0.23468 L-asparagine + 0.23468 L-aspartate(1-) + 40.1701 ATP + 0.0078094 calcium(2+) + 0.0078094 Chloride + 0.0078094 CoA + 0.0078094 Co2+ + 0.12988 CTP + 0.0078094 Cu2+ + 0.08898 L-cysteine + 0.011747 dATP + 0.011747 dCTP + 0.011747 dGTP + DNA replication + 0.011747 dTTP + 0.0078094 FAD + 0.0078094 Fe2+ + 0.0078094 Fe3+ + 0.25601 L-glutamine + 0.25601 L-glutamate(1-) + 0.5958 Glycine + 0.2091 GTP + 34.7965 H2O + 0.092623 L-histidine + 0.28255 L-isoleucine + 0.0078094 potassium + 0.43866 L-leucine + 0.33355 L-lysinium(1+) + 0.14934 L-methionine + 0.0078094 magnesium + 0.0078094 Mn2+ + 0.0078094 NAD+ + 0.0078094 NADP+ + 0.18056 L-phenylalanine + 0.21543 L-proline + Protein biosynthesis + 0.0078094 Pyridoxal 5-phosphate + 0.0078094 Riboflavin + RNA transcription + 0.2097 L-serine + 0.0078094 sulfate + 0.24665 L-threonine + 0.055157 L-tryptophan + 0.13425 L-tyrosine + 0.092476 Undecaprenyl diphosphate + 0.14027 UTP + 0.4116 L-valine + 0.0078094 Zinc -> 0.092476 Peptidoglycan polymer (n-1 subunits) + 40 ADP + 0.0078094 apoprotein + Produced biomass + 40 H+ + 39.9922 phosphate + 0.6024 Diphosphate | cytosol | - | - | -

Genes: 545696.5.peg.959, 545696.5.peg.960, 545696.5.peg.961, 545696.5.peg.962, 545696.5.peg.963, 545696.5.peg.964, 545696.5.peg.965, 545696.5.peg.966